Pathway: Metabolic pathways - Papaver somniferum (opium poppy) (part 11 of 16)
KEGG pathway psom01100
Organism: Papaver somniferum (opium poppy) (Eukaryotes > Plants > Eudicots > Poppy family)
Projected from a reference pathway through KEGG orthologs, so not all of it need apply to this organism.

Further reactions:
- 2-(alpha-Hydroxypropyl)thiamine diphosphate <=> Enzyme N6-(S-propyldihydrolipoyl)lysine. 2-(alpha-Hydroxypropyl)thiamine diphosphate + Enzyme N6-(lipoyl)lysine <=> Enzyme N6-(S-propyldihydrolipoyl)lysine + Thiamin diphosphate (R10997, EC 1.2.4.4). Catalysed by 2-oxoisovalerate dehydrogenase E1 component subunit alpha: 113346470, 113356458; 2-oxoisovalerate dehydrogenase E1 component subunit beta: 113274196, 113343772.
- (S)-3-Methyl-2-oxopentanoic acid <=> [Dihydrolipoyllysine-residue (2-methylpropanoyl)transferase] S-(2-methylbutanoyl)dihydrolipoyllysine. (S)-3-Methyl-2-oxopentanoic acid + Enzyme N6-(lipoyl)lysine <=> [Dihydrolipoyllysine-residue (2-methylpropanoyl)transferase] S-(2-methylbutanoyl)dihydrolipoyllysine + CO2 (R04225, EC 1.2.4.4). Catalysed by 2-oxoisovalerate dehydrogenase E1 component subunit alpha: 113346470, 113356458; 2-oxoisovalerate dehydrogenase E1 component subunit beta: 113274196, 113343772.
- (S)-2-Methylbutanoyl-CoA <=> [Dihydrolipoyllysine-residue (2-methylpropanoyl)transferase] S-(2-methylbutanoyl)dihydrolipoyllysine. (S)-2-Methylbutanoyl-CoA + Enzyme N6-(dihydrolipoyl)lysine <=> CoA + [Dihydrolipoyllysine-residue (2-methylpropanoyl)transferase] S-(2-methylbutanoyl)dihydrolipoyllysine (R03174, EC 2.3.1.168). Catalysed by 2-oxoisovalerate dehydrogenase E2 component (dihydrolipoyl transacylase): 113314980, 113348889.
- alpha-D-Glucose <=> D-Fructose (R00878, EC 5.3.1.5). Catalysed by xylose isomerase: 113297734, 113301449.
- D-Fructose <=> D-Fructose 6-phosphate. ATP + D-Fructose <=> ADP + D-Fructose 6-phosphate (R00760, EC 2.7.1.1, 2.7.1.4). Catalysed by hexokinase: 113292582, 113292618, 113294240, 113296344, 113300536, 113300650, 113311489, 113311495, 113313409, 113314971, 113315094, 113317926, 113320105, 113320442, 113320791, 113323508, 113330345, 113330669, 113332766, 113348122, 113349248, 113353130, 113357138, 113361573; fructokinase: 113272849, 113275021, 113275516, 113280772, 113282099, 113292839, 113303994, 113304607, 113317042, 113317051, 113324562, 113329451, 113329452, 113329453, 113329732, 113330177, 113336164, 113338140, 113347288, 113347764, 113361389.
- D-Fructose 1-phosphate <=> Glycerone phosphate. D-Fructose 1-phosphate <=> Glycerone phosphate + D-Glyceraldehyde (R02568, EC 4.1.2.13). Catalysed by fructose-bisphosphate aldolase, class I: 113309123, 113321482, 113321923, 113322499, 113337564, 113348425, 113348940, 113349801, 113357679.
- alpha-D-Glucose <=> beta-D-Glucose (R01602, EC 5.1.3.3). Catalysed by aldose 1-epimerase: 113281092, 113289950, 113331163, 113331605.
- beta-D-Glucose <=> beta-D-Glucose 6-phosphate. ATP + beta-D-Glucose <=> ADP + beta-D-Glucose 6-phosphate (R01600, EC 2.7.1.1). Catalysed by hexokinase: 113292582, 113292618, 113294240, 113296344, 113300536, 113300650, 113311489, 113311495, 113313409, 113314971, 113315094, 113317926, 113320105, 113320442, 113320791, 113323508, 113330345, 113330669, 113332766, 113348122, 113349248, 113353130, 113357138, 113361573.
- CTP <=> CMP. CTP + H2O <=> CMP + Diphosphate (R00515, EC 3.6.1.9). Catalysed by ectonucleotide pyrophosphatase/phosphodiesterase family member 1/3: 113295221.
- CMP <=> Cytidine. CMP + H2O <=> Cytidine + Orthophosphate (R00511, EC 3.1.3.5, 3.1.3.91). Catalysed by 5'-nucleotidase: 113320210; 5'/3'-nucleotidase: 113295615, 113318309, 113333299; 7-methylguanosine nucleotidase: 113313157.
- Cytidine <=> Uridine. Cytidine + H2O <=> Uridine + Ammonia (R01878, EC 3.5.4.5). Catalysed by cytidine deaminase: 113295165, 113318372.
- Uridine <=> Uracil. Uridine + H2O <=> Uracil + D-Ribose (R01080, EC 3.2.2.3). Catalysed by uridine nucleosidase: 113314130, 113319804, 113321759, 113329432.
- Malonate <=> Malonyl-CoA. ATP + Malonate + CoA <=> AMP + Diphosphate + Malonyl-CoA (R12300, EC 6.2.1.76, 6.2.1.-). Catalysed by malonyl-CoA/methylmalonyl-CoA synthetase: 113303972, 113338070.
- Uracil <=> Pseudouridine 5'-phosphate. Uracil + D-Ribose 5-phosphate <=> Pseudouridine 5'-phosphate + H2O (R01055, EC 4.2.1.70). Catalysed by pseudouridylate synthase: 113348462, 113348901.
- CMP <=> Cytidine. ATP + Cytidine <=> ADP + CMP (R00513, EC 2.7.1.48). Catalysed by uridine kinase: 113275695, 113276593, 113281498, 113281917, 113288230, 113298491, 113301618, 113302992, 113342105.
- CMP <=> Cytidine. UTP + Cytidine <=> UDP + CMP (R00516). Catalysed by uridine kinase: 113275695, 113276593, 113281498, 113281917, 113288230, 113298491, 113301618, 113302992, 113342105.
- CMP <=> Cytidine. GTP + Cytidine <=> GDP + CMP (R00517, EC 2.7.1.48). Catalysed by uridine kinase: 113275695, 113276593, 113281498, 113281917, 113288230, 113298491, 113301618, 113302992, 113342105.
- CMP <=> Cytidine. dATP + Cytidine <=> dADP + CMP (R01548). Catalysed by uridine kinase: 113275695, 113276593, 113281498, 113281917, 113288230, 113298491, 113301618, 113302992, 113342105.
- CMP <=> Cytidine. dGTP + Cytidine <=> dGDP + CMP (R02091). Catalysed by uridine kinase: 113275695, 113276593, 113281498, 113281917, 113288230, 113298491, 113301618, 113302992, 113342105.
- CMP <=> Cytidine. dCTP + Cytidine <=> dCDP + CMP (R02371). Catalysed by uridine kinase: 113275695, 113276593, 113281498, 113281917, 113288230, 113298491, 113301618, 113302992, 113342105.
- CMP <=> Cytidine. dUTP + Cytidine <=> dUDP + CMP (R02372). Catalysed by uridine kinase: 113275695, 113276593, 113281498, 113281917, 113288230, 113298491, 113301618, 113302992, 113342105.
- CTP <=> CDP. CTP + H2O <=> CDP + Orthophosphate (R00569, EC 3.6.1.5). Catalysed by apyrase: 113272711, 113281677, 113320151; apyrase: 113289759, 113330582, 113357165.
- CDP <=> CMP. ATP + CMP <=> ADP + CDP (R00512, EC 2.7.4.14). Catalysed by UMP-CMP kinase: 113275240, 113302085, 113302431, 113309004, 113313781, 113355676, 113359213.
- CDP <=> CMP. CDP + H2O <=> CMP + Orthophosphate (R00514, EC 3.6.1.5). Catalysed by apyrase: 113272711, 113281677, 113320151; apyrase: 113289759, 113330582, 113357165.
- dCTP <=> dCMP. dCTP + H2O <=> dCMP + Diphosphate (R01668, EC 3.6.1.12). Catalysed by dCTP diphosphatase: 113283876, 113314244, 113314253, 113314261.
- UTP <=> UDP. UTP + H2O <=> UDP + Orthophosphate (R00159, EC 3.6.1.5). Catalysed by apyrase: 113272711, 113281677, 113320151; apyrase: 113289759, 113330582, 113357165.
- dUDP <=> dUMP. ATP + dUMP <=> ADP + dUDP (R02098, EC 2.7.4.9). Catalysed by dTMP kinase: 113290206, 113324951, 113325417, 113354221, 113357479.
- dUMP <=> dCMP. dCMP + H2O <=> dUMP + Ammonia (R01663, EC 3.5.4.12). Catalysed by dCMP deaminase: 113274379, 113277296.
- Cadaverine <=> 5-Aminopentanal. Cadaverine + H2O + Oxygen <=> 5-Aminopentanal + Ammonia + Hydrogen peroxide (R06740, EC 1.4.3.21). Catalysed by primary-amine oxidase: 113275136, 113275220, 113275222, 113276172, 113282356, 113296430, 113304618, 113305321, 113305398, 113317514, 113335942, 113340990, 113344052, 113346310, 113347115, 113350725.
- L-Pipecolate <=> Delta1-Piperideine-2-carboxylate. L-Pipecolate + NAD+ <=> Delta1-Piperideine-2-carboxylate + NADH + H+ (R02201, EC 1.5.1.1). Catalysed by 1-piperideine-2-carboxylate/1-pyrroline-2-carboxylate reductase [NAD(P)H]: 113274675.
- (S)-2,3,4,5-Tetrahydropyridine-2-carboxylate <=> L-Pipecolate. L-Pipecolate + Oxygen <=> (S)-2,3,4,5-Tetrahydropyridine-2-carboxylate + Hydrogen peroxide (R02204, EC 1.5.3.7). Catalysed by sarcosine oxidase / L-pipecolate oxidase: 113298882, 113358661.
- L-Serine <=> D-Serine (R00589, EC 5.1.1.18). Catalysed by serine racemase: 113299299, 113362076.
- L-Serine <=> 5,10-Methylenetetrahydromethanopterin. L-Serine + 5,6,7,8-Tetrahydromethanopterin <=> 5,10-Methylenetetrahydromethanopterin + Glycine + H2O (R09099, EC 2.1.2.1). Catalysed by glycine hydroxymethyltransferase: 113271654, 113274042, 113279749, 113279750, 113280554, 113282885, 113283239, 113286604, 113286616, 113290478, 113296660, 113302650, 113310470, 113312581, 113312802, 113312834, 113321755, 113327789, 113328516, 113333776, 113339002, 113349445, 113351391, 113353136, 113356303, 113361126, 113361376, 113362255.
- Chitin <=> N-Acetyl-D-glucosamine. Chitin + H2O <=> N-Acetyl-D-glucosamine + Chitin (R01206, EC 3.2.1.14). Catalysed by chitinase: 113278363, 113278567, 113279663, 113280374, 113280728, 113284048, 113284556, 113284561, 113284562, 113284565, 113284566, 113284580, 113292666, 113293980, 113293981, 113294918, 113315744, 113317272, 113317278, 113317289, 113317300, 113317306, 113317313, 113317339, 113317347, 113317364, 113317373, 113317384, 113317394, 113317615, 113318337, 113319559, 113326005, 113329526, 113330253, 113337629, 113346385, 113348026, 113348045, 113353526, 113361710, 113361723, 113361757; basic endochitinase B: 113312276, 113324277.
- Chitin <=> Chitobiose. Chitin + H2O <=> Chitobiose + Chitin (R02334, EC 3.2.1.14). Catalysed by chitinase: 113278363, 113278567, 113279663, 113280374, 113280728, 113284048, 113284556, 113284561, 113284562, 113284565, 113284566, 113284580, 113292666, 113293980, 113293981, 113294918, 113315744, 113317272, 113317278, 113317289, 113317300, 113317306, 113317313, 113317339, 113317347, 113317364, 113317373, 113317384, 113317394, 113317615, 113318337, 113319559, 113326005, 113329526, 113330253, 113337629, 113346385, 113348026, 113348045, 113353526, 113361710, 113361723, 113361757; basic endochitinase B: 113312276, 113324277.
- Chitobiose <=> N-Acetyl-D-glucosamine. Chitobiose + H2O <=> 2 N-Acetyl-D-glucosamine (R00022, EC 3.2.1.52). Catalysed by hexosaminidase: 113311034, 113318879, 113322927, 113330053, 113330220, 113340935.
- Uroporphyrinogen I <=> Coproporphyrinogen I. Uroporphyrinogen I <=> Coproporphyrinogen I + 4 CO2 (R04972, EC 4.1.1.37). Catalysed by uroporphyrinogen decarboxylase: 113299183, 113310709, 113322501, 113358403.
- Protoporphyrin <=> Magnesium protoporphyrin. ATP + Protoporphyrin + Magnesium cation + H2O <=> ADP + Orthophosphate + Magnesium protoporphyrin + 2 H+ (R03877, EC 6.6.1.1). Catalysed by magnesium chelatase subunit H: 113314071, 113323662; magnesium chelatase subunit D: 113310228, 113322002; magnesium chelatase subunit I: 113297066, 113302267.
- Magnesium protoporphyrin <=> Magnesium protoporphyrin monomethyl ester. S-Adenosyl-L-methionine + Magnesium protoporphyrin <=> S-Adenosyl-L-homocysteine + Magnesium protoporphyrin monomethyl ester (R04237, EC 2.1.1.11). Catalysed by magnesium-protoporphyrin O-methyltransferase: 113271534, 113281182.
- Links NADPH + Magnesium protoporphyrin monomethyl ester and NADP+ + Divinylprotochlorophyllide. Magnesium protoporphyrin monomethyl ester + 3 NADPH + 3 H+ + 3 Oxygen <=> Divinylprotochlorophyllide + 3 NADP+ + 5 H2O (R10068, EC 1.14.13.81). Catalysed by magnesium-protoporphyrin IX monomethyl ester (oxidative) cyclase: 113309376, 113322506.
- Protochlorophyllide <=> Chlorophyllide. Chlorophyllide + NADP+ <=> Protochlorophyllide + NADPH + H+ (R03845, EC 1.3.1.33). Catalysed by protochlorophyllide reductase: 113287668, 113306309, 113318361, 113318362, 113348845.
- Chlorophyllide <=> Chlorophyll a. Chlorophyll a + H2O <=> Chlorophyllide + Phytol (R05618, EC 3.1.1.14). Catalysed by chlorophyllase: 113280354, 113315788, 113336762, 113350749, 113352605, 113357756.
- Chlorophyllide <=> Chlorophyll a. Chlorophyllide + Phytyl diphosphate <=> Chlorophyll a + Diphosphate (R06284, EC 2.5.1.62). Catalysed by chlorophyll/bacteriochlorophyll a synthase: 113313327, 113313440, 113323264, 113338745.
- Chlorophyllide <=> 7(1)-Hydroxychlorophyllide a. Chlorophyllide + Oxygen + NADPH + H+ <=> 7(1)-Hydroxychlorophyllide a + H2O + NADP+ (R08203, EC 1.14.13.122). Catalysed by chlorophyllide a oxygenase: 113346350, 113356466.
- 7(1)-Hydroxychlorophyllide a <=> Chlorophyllide b. 7(1)-Hydroxychlorophyllide a + Oxygen + NADPH + H+ <=> Chlorophyllide b + 2 H2O + NADP+ (R08204, EC 1.14.13.122). Catalysed by chlorophyllide a oxygenase: 113346350, 113356466.
- 7(1)-Hydroxychlorophyllide a <=> Chlorophyllide b. 7(1)-Hydroxychlorophyllide a + NAD+ <=> Chlorophyllide b + NADH + H+ (R08914, EC 1.1.1.294). Catalysed by chlorophyll(ide) b reductase: 113298872, 113303841, 113308544, 113318566.
- 7(1)-Hydroxychlorophyllide a <=> Chlorophyllide b. 7(1)-Hydroxychlorophyllide a + NADP+ <=> Chlorophyllide b + NADPH + H+ (R08915, EC 1.1.1.294). Catalysed by chlorophyll(ide) b reductase: 113298872, 113303841, 113308544, 113318566.
- Divinylprotochlorophyllide <=> Protochlorophyllide. Divinylprotochlorophyllide + NADPH + H+ <=> Protochlorophyllide + NADP+ (R06896, EC 1.3.1.75). Catalysed by divinyl chlorophyllide a 8-vinyl-reductase: 113349600, 113357464.
- Heme <=> Heme O. Heme + H2O + trans,trans-Farnesyl diphosphate <=> Heme O + Diphosphate (R07411, EC 2.5.1.141). Catalysed by heme o synthase: 113334691, 113336923, 113357349.
- Heme O <=> Heme A. Heme O + H2O + 2 Acceptor <=> Heme A + 2 Reduced acceptor (R07412, EC 1.17.99.9). Catalysed by heme a synthase: 113279848, 113286392, 113296623.
- Heme <=> Biliverdin. Heme + 6 Reduced ferredoxin + 3 Oxygen + 6 H+ <=> Biliverdin + Fe2+ + CO + 6 Oxidized ferredoxin + 3 H2O (R11579, EC 1.14.15.20). Catalysed by heme oxygenase (biliverdin-producing, ferredoxin): 113279032, 113296158, 113308866, 113321060, 113324175, 113341056, 113355788, 113359981, 113362202.
- L-Proline <=> 1-Pyrroline-2-carboxylate. L-Proline + NAD+ <=> 1-Pyrroline-2-carboxylate + NADH + H+ (R01246, EC 1.5.1.1). Catalysed by 1-piperideine-2-carboxylate/1-pyrroline-2-carboxylate reductase [NAD(P)H]: 113274675.
- L-Proline <=> 1-Pyrroline-2-carboxylate. L-Proline + NADP+ <=> 1-Pyrroline-2-carboxylate + NADPH + H+ (R01249, EC 1.5.1.1). Catalysed by 1-piperideine-2-carboxylate/1-pyrroline-2-carboxylate reductase [NAD(P)H]: 113274675.
- L-Proline <=> Hydroxyproline. L-Proline + 2-Oxoglutarate + Oxygen <=> Hydroxyproline + Succinate + CO2 (R01252, EC 1.14.11.2). Catalysed by prolyl 4-hydroxylase: 113283888, 113287743, 113287792, 113288621, 113288624, 113289017, 113291476, 113296555, 113301881, 113314314, 113315888, 113318370, 113318846, 113325061, 113325902, 113331419, 113337363, 113337364, 113337365, 113337366, 113337384, 113337385, 113337389, 113337390, 113346747, 113350174, 113356943.
- Hydroxyproline <=> L-1-Pyrroline-3-hydroxy-5-carboxylate. Hydroxyproline + NAD+ <=> L-1-Pyrroline-3-hydroxy-5-carboxylate + NADH + H+ (R03291, EC 1.5.1.2). Catalysed by pyrroline-5-carboxylate reductase: 113303001, 113317308, 113350141.
- Hydroxyproline <=> L-1-Pyrroline-3-hydroxy-5-carboxylate. Hydroxyproline + NADP+ <=> L-1-Pyrroline-3-hydroxy-5-carboxylate + NADPH + H+ (R03293, EC 1.5.1.2). Catalysed by pyrroline-5-carboxylate reductase: 113303001, 113317308, 113350141.
- alpha-D-Ribose 1-phosphate <=> D-Ribose 5-phosphate (R01057, EC 5.4.2.2). Catalysed by phosphoglucomutase: 113275010, 113275578, 113282039, 113304587.
- UMP <=> UTP. UTP + H2O <=> UMP + Diphosphate (R00662, EC 3.6.1.9). Catalysed by ectonucleotide pyrophosphatase/phosphodiesterase family member 1/3: 113295221.
- UMP <=> Uridine. UMP + H2O <=> Uridine + Orthophosphate (R00963, EC 3.1.3.5). Catalysed by 5'-nucleotidase: 113320210; 5'/3'-nucleotidase: 113295615, 113318309, 113333299.
- UMP <=> Uracil. UMP + Diphosphate <=> Uracil + 5-Phospho-alpha-D-ribose 1-diphosphate (R00966, EC 2.4.2.9). Catalysed by uracil phosphoribosyltransferase: 113310957, 113344557.
- UMP <=> Uridine. UTP + Uridine <=> UDP + UMP (R00967). Catalysed by uridine kinase: 113275695, 113276593, 113281498, 113281917, 113288230, 113298491, 113301618, 113302992, 113342105.
- UMP <=> Uridine. GTP + Uridine <=> GDP + UMP (R00968, EC 2.7.1.48). Catalysed by uridine kinase: 113275695, 113276593, 113281498, 113281917, 113288230, 113298491, 113301618, 113302992, 113342105.
- UMP <=> Uridine. ITP + Uridine <=> IDP + UMP (R00970). Catalysed by uridine kinase: 113275695, 113276593, 113281498, 113281917, 113288230, 113298491, 113301618, 113302992, 113342105.
- UMP <=> Uridine. dGTP + Uridine <=> dGDP + UMP (R01880). Catalysed by uridine kinase: 113275695, 113276593, 113281498, 113281917, 113288230, 113298491, 113301618, 113302992, 113342105.
- UMP <=> Uridine. dTTP + Uridine <=> dTDP + UMP (R02097). Catalysed by uridine kinase: 113275695, 113276593, 113281498, 113281917, 113288230, 113298491, 113301618, 113302992, 113342105.
- UMP <=> Uridine. dCTP + Uridine <=> dCDP + UMP (R02327). Catalysed by uridine kinase: 113275695, 113276593, 113281498, 113281917, 113288230, 113298491, 113301618, 113302992, 113342105.
- UMP <=> Uridine. dUTP + Uridine <=> dUDP + UMP (R02332). Catalysed by uridine kinase: 113275695, 113276593, 113281498, 113281917, 113288230, 113298491, 113301618, 113302992, 113342105.
- Riboflavin <=> FMN. FMN + H2O <=> Riboflavin + Orthophosphate (R00548, EC 3.1.3.102, 3.1.3.2). Catalysed by tartrate-resistant acid phosphatase type 5: 113317155, 113318581, 113318635, 113350268, 113352601; FMN hydrolase / 5-amino-6-(5-phospho-D-ribitylamino)uracil phosphatase: 113358225; riboflavin kinase / FMN hydrolase: 113280955, 113289056, 113291732, 113318980, 113348674.
- FAD <=> FMN. FAD + H2O <=> AMP + FMN (R00160, EC 3.6.1.18, 3.6.1.9). Catalysed by ectonucleotide pyrophosphatase/phosphodiesterase family member 1/3: 113295221; ADP-ribose/FAD diphosphatase: 113310051, 113320838.
- Thiamin diphosphate <=> Thiamin monophosphate. Thiamin diphosphate + H2O <=> Thiamin monophosphate + Orthophosphate (R00615, EC 3.6.1.15, 3.6.1.-). Catalysed by nucleoside-triphosphatase: 113289613, 113298798; ribosome biogenesis GTPase / thiamine phosphate phosphatase: 113298110, 113302861.
- Thiamin diphosphate <=> Thiamin triphosphate. Thiamin diphosphate + ADP <=> Thiamin triphosphate + AMP (R11319, EC 2.7.4.3). Catalysed by adenylate kinase: 113276567, 113276584, 113277389, 113281488, 113282690, 113283366, 113307960, 113314318, 113318054, 113320422, 113320506, 113322447, 113331538, 113355935, 113356556.
- 1-Phosphatidyl-D-myo-inositol <=> Inositol 1-phosphate. 1-Phosphatidyl-D-myo-inositol + H2O <=> Inositol 1-phosphate + 1,2-Diacyl-sn-glycerol (R03332, EC 3.1.4.11, 3.1.4.3). Catalysed by phospholipase C: 113271653, 113273332, 113276650, 113281457, 113309919, 113340993, 113341038, 113355805, 113355808; phosphatidylinositol phospholipase C, delta: 113285359, 113309833, 113310241, 113310818, 113313227, 113314150, 113322074, 113335286, 113338348, 113338725, 113338768, 113338844.
- Inositol 1-phosphate <=> myo-Inositol. Inositol 1-phosphate + H2O <=> myo-Inositol + Orthophosphate (R01185, EC 3.1.3.25). Catalysed by myo-inositol-1(or 4)-monophosphatase: 113313256, 113323507; inositol-phosphate phosphatase / L-galactose 1-phosphate phosphatase: 113288098, 113302809; inositol-phosphate phosphatase / L-galactose 1-phosphate phosphatase / histidinol-phosphatase: 113308035.
- myo-Inositol + CDP-diacylglycerol <=> 1-Phosphatidyl-D-myo-inositol. CDP-diacylglycerol + myo-Inositol <=> CMP + 1-Phosphatidyl-D-myo-inositol (R01802, EC 2.7.8.11). Catalysed by CDP-diacylglycerol--inositol 3-phosphatidyltransferase: 113284068, 113316184.
- 1-Phosphatidyl-D-myo-inositol <=> 1-Phosphatidyl-1D-myo-inositol 3-phosphate. ATP + 1-Phosphatidyl-D-myo-inositol <=> ADP + 1-Phosphatidyl-1D-myo-inositol 3-phosphate (R03362, EC 2.7.1.137). Catalysed by phosphatidylinositol 3-kinase: 113279930, 113290049.
- 1-Phosphatidyl-D-myo-inositol <=> 1-Phosphatidyl-1D-myo-inositol 3-phosphate. 1-Phosphatidyl-1D-myo-inositol 3-phosphate + H2O <=> 1-Phosphatidyl-D-myo-inositol + Orthophosphate (R03363, EC 3.1.3.67). Catalysed by phosphatidylinositol-3,4,5-trisphosphate 3-phosphatase and dual-specificity protein phosphatase PTEN: 113275864, 113281750, 113289146, 113292886, 113346701, 113356894.
- 1-Phosphatidyl-D-myo-inositol <=> 1-Phosphatidyl-1D-myo-inositol 4-phosphate. 1-Phosphatidyl-1D-myo-inositol 4-phosphate + H2O <=> 1-Phosphatidyl-D-myo-inositol + Orthophosphate (R11680, EC 3.1.3.-). Catalysed by phosphatidylinositol 4-phosphatase: 113289594, 113298532, 113313469, 113322592.
- (GlcN)1 (Ino(acyl)-P)1 (Man)4 (EtN)1 (P)1 <=> (GlcN)1 (Ino(acyl)-P)1 (Man)4 (EtN)2 (P)2. Phosphatidylethanolamine + G00140 <=> 1,2-Diacyl-sn-glycerol + G00141 (R05923, EC 2.7.-.-). Catalysed by GPI ethanolamine phosphate transferase 2/3 subunit F: 113280852, 113297846, 113326949, 113332532; GPI ethanolamine phosphate transferase 3 subunit O: 113347080.
- (GlcN)1 (Ino(acyl)-P)1 (Man)4 (EtN)2 (P)2 <=> (GlcN)1 (Ino(acyl)-P)1 (Man)4 (EtN)3 (P)3. Phosphatidylethanolamine + G00141 <=> 1,2-Diacyl-sn-glycerol + G00151 (R05924, EC 2.7.-.-). Catalysed by GPI ethanolamine phosphate transferase 2/3 subunit F: 113280852, 113297846, 113326949, 113332532; ethanolamine phosphate transferase 2 subunit G: 113283602, 113356796.
- Menaquinone <=> Menaquinol. Menaquinone + H+ + NADH <=> Menaquinol + NAD+ (R02964, EC 1.6.5.2). Catalysed by NAD(P)H dehydrogenase (quinone): 113287793, 113305330, 113309791, 113330546, 113337231, 113353224, 113357075, 113357533.
- 2-Polyprenyl-6-methoxyphenol <=> 2-Polyprenyl-6-methoxy-1,4-benzoquinone. 2-Polyprenyl-6-methoxyphenol + Oxygen <=> 2-Polyprenyl-6-methoxy-1,4-benzoquinone + H2O (R08773, EC 1.14.13.-). Catalysed by 4-hydroxy-3-polyprenylbenzoate 5-hydroxylase / 2-methoxy-6-polyprenylphenol 4-hydroxylase: 113283055, 113296811.
- 2-Polyprenyl-6-methoxy-1,4-benzoquinone <=> 2-Polyprenyl-3-methyl-6-methoxy-1,4-benzoquinone. 2-Polyprenyl-6-methoxy-1,4-benzoquinone + S-Adenosyl-L-methionine <=> 2-Polyprenyl-3-methyl-6-methoxy-1,4-benzoquinone + S-Adenosyl-L-homocysteine (R08774). Catalysed by 2-methoxy-6-polyprenyl-1,4-benzoquinol methylase: 113283031, 113287066.
- L-Homocysteine <=> L-Methionine. S-Methyl-L-methionine + L-Homocysteine <=> 2 L-Methionine (R11063, EC 2.1.1.10). Catalysed by homocysteine S-methyltransferase: 113347152, 113348290, 113350053, 113351919, 113357741.
- UDP-N-acetylmuramoyl-L-alanyl-D-glutamyl-6-carboxy-L-lysyl-D-alanyl-D-alanine <=> Undecaprenyl-diphospho-N-acetylmuramoyl-L-alanyl-D-glutamyl-meso-2,6-diaminopimeloyl-D-alanyl-D-alanine. UDP-N-acetylmuramoyl-L-alanyl-D-glutamyl-6-carboxy-L-lysyl-D-alanyl-D-alanine + di-trans,poly-cis-Undecaprenyl phosphate <=> UMP + Undecaprenyl-diphospho-N-acetylmuramoyl-L-alanyl-D-glutamyl-meso-2,6-diaminopimeloyl-D-alanyl-D-alanine (R05630, EC 2.7.8.13). Catalysed by phospho-N-acetylmuramoyl-pentapeptide-transferase: 113283278, 113356271.
- Undecaprenyl-diphospho-N-acetylmuramoyl-L-alanyl-D-glutamyl-meso-2,6-diaminopimeloyl-D-alanyl-D-alanine <=> Undecaprenyl-diphospho-N-acetylmuramoyl-(N-acetylglucosamine)-L-alanyl-D-glutamyl-meso-2,6-diaminopimeloyl-D-alanyl-D-alanine. Undecaprenyl-diphospho-N-acetylmuramoyl-L-alanyl-D-glutamyl-meso-2,6-diaminopimeloyl-D-alanyl-D-alanine + UDP-N-acetyl-alpha-D-glucosamine <=> Undecaprenyl-diphospho-N-acetylmuramoyl-(N-acetylglucosamine)-L-alanyl-D-glutamyl-meso-2,6-diaminopimeloyl-D-alanyl-D-alanine + UDP (R05032, EC 2.4.1.227). Catalysed by UDP-N-acetylglucosamine--N-acetylmuramyl-(pentapeptide) pyrophosphoryl-undecaprenol N-acetylglucosamine transferase: 113298063, 113303127.
- UDP-glucose <=> D-Glucose 1-phosphate. UDP-glucose + H2O <=> UMP + D-Glucose 1-phosphate (R00287, EC 3.6.1.9). Catalysed by ectonucleotide pyrophosphatase/phosphodiesterase family member 1/3: 113295221.
- Sucrose <=> D-Glucose + D-Fructose. Sucrose + H2O <=> D-Fructose + D-Glucose (R00801, EC 3.2.1.20, 3.2.1.26). Catalysed by alpha-glucosidase: 113287448, 113290106, 113351300; beta-fructofuranosidase: 113283143, 113292591, 113294092, 113295504, 113295521, 113295526, 113297137, 113300508, 113302395, 113309564, 113310828, 113310829, 113310830, 113310870, 113316687, 113317208, 113318298, 113318421, 113318869, 113319295, 113320712, 113322125, 113322556, 113323014, 113323471, 113323602, 113347810, 113349570; beta-fructofuranosidase: 113283182, 113296948, 113306858, 113320501, 113332288, 113332995, 113342566, 113346960, 113356190.
- alpha,alpha-Trehalose <=> D-Glucose. alpha,alpha-Trehalose + H2O <=> 2 D-Glucose (R00010, EC 3.2.1.28). Catalysed by alpha,alpha-trehalase: 113358407.
- UDP-glucose <=> Sucrose. UDP-glucose + D-Fructose <=> UDP + Sucrose (R00806, EC 2.4.1.13). Catalysed by sucrose synthase: 113298313, 113303188, 113326623, 113339936, 113345466, 113355249.
- UDP-glucose <=> alpha,alpha'-Trehalose 6-phosphate. UDP-glucose + alpha-D-Glucose 6-phosphate <=> UDP + alpha,alpha'-Trehalose 6-phosphate (R02737, EC 2.4.1.15). Catalysed by trehalose 6-phosphate synthase/phosphatase: 113275334, 113276417, 113282502, 113282527, 113289756, 113297413, 113297923, 113300503, 113302152, 113318011, 113356355.
- alpha,alpha'-Trehalose 6-phosphate <=> alpha,alpha-Trehalose. alpha,alpha'-Trehalose 6-phosphate + H2O <=> alpha,alpha-Trehalose + Orthophosphate (R02778, EC 3.1.3.12). Catalysed by trehalose 6-phosphate phosphatase: 113286878, 113297138, 113302397, 113325891, 113332140, 113347513; trehalose 6-phosphate synthase/phosphatase: 113275334, 113276417, 113282502, 113282527, 113289756, 113297413, 113297923, 113300503, 113302152, 113318011, 113356355.
- Cellobiose <=> D-Glucose. Cellobiose + H2O <=> 2 D-Glucose (R00306, EC 3.2.1.21). Catalysed by beta-glucosidase: 113299578, 113303395, 113303951, 113318259, 113318365, 113355587; beta-glucosidase: 113294850, 113307901, 113308012, 113310360, 113310978, 113312828, 113313701, 113313920, 113320717, 113320844, 113321427, 113322098, 113322672, 113324160, 113324497, 113328859, 113344365; beta-glucosidase: 113297598, 113301784, 113303774, 113308845, 113318517, 113322572, 113326760, 113326982, 113340025, 113348704, 113357972.
- Cellulose <=> Cellodextrin. Cellulose + H2O <=> Cellulose + Cellodextrin (R11307, EC 3.2.1.4). Catalysed by endoglucanase: 113275582, 113280939, 113282034, 113282352, 113284399, 113286998, 113288775, 113289511, 113292572, 113292593, 113293349, 113303793, 113304533, 113305402, 113305409, 113306934, 113309312, 113318292, 113319112, 113319123, 113319287, 113319485, 113321295, 113323577, 113326125, 113329938, 113331775, 113332717, 113335854, 113339424, 113339919, 113347387, 113348882, 113355554, 113359139, 113359369, 113361196.
- Cellodextrin <=> Cellobiose. Cellodextrin + (n-2) H2O <=> (n-2) D-Glucose + Cellobiose (R02887, EC 3.2.1.21). Catalysed by beta-glucosidase: 113299578, 113303395, 113303951, 113318259, 113318365, 113355587; beta-glucosidase: 113294850, 113307901, 113308012, 113310360, 113310978, 113312828, 113313701, 113313920, 113320717, 113320844, 113321427, 113322098, 113322672, 113324160, 113324497, 113328859, 113344365; beta-glucosidase: 113297598, 113301784, 113303774, 113308845, 113318517, 113322572, 113326760, 113326982, 113340025, 113348704, 113357972.
- Cellodextrin <=> Cellobiose (R11308, EC 3.2.1.4). Catalysed by endoglucanase: 113275582, 113280939, 113282034, 113282352, 113284399, 113286998, 113288775, 113289511, 113292572, 113292593, 113293349, 113303793, 113304533, 113305402, 113305409, 113306934, 113309312, 113318292, 113319112, 113319123, 113319287, 113319485, 113321295, 113323577, 113326125, 113329938, 113331775, 113332717, 113335854, 113339424, 113339919, 113347387, 113348882, 113355554, 113359139, 113359369, 113361196.
- 1,3-beta-D-Glucan <=> D-Glucose. 1,3-beta-D-Glucan + H2O <=> D-Glucose + 1,3-beta-D-Glucan (R00308, EC 3.2.1.39). Catalysed by glucan endo-1,3-beta-glucosidase 1/2/3: 113275374, 113282254, 113287968, 113305268; glucan endo-1,3-beta-glucosidase 4: 113310854, 113323201; glucan endo-1,3-beta-glucosidase 5/6: 113298975, 113358733.
- beta-D-Glucoside <=> D-Glucose. beta-D-Glucoside + H2O <=> D-Glucose + ROH (R03527, EC 3.2.1.21). Catalysed by beta-glucosidase: 113299578, 113303395, 113303951, 113318259, 113318365, 113355587; beta-glucosidase: 113294850, 113307901, 113308012, 113310360, 113310978, 113312828, 113313701, 113313920, 113320717, 113320844, 113321427, 113322098, 113322672, 113324160, 113324497, 113328859, 113344365; beta-glucosidase: 113297598, 113301784, 113303774, 113308845, 113318517, 113322572, 113326760, 113326982, 113340025, 113348704, 113357972.
- UDP-glucuronate <=> UDP-apiose. UDP-glucuronate <=> UDP-apiose + CO2 (R01386). Catalysed by UDP-apiose/xylose synthase: 113309492, 113338677.
- D-Glucuronolactone <=> D-Glucarate. D-Glucuronolactone + NAD+ + 2 H2O <=> D-Glucarate + NADH + H+ (R02957, EC 1.2.1.3). Catalysed by aldehyde dehydrogenase (NAD+): 113276422, 113282497, 113289286, 113297914, 113313787, 113314097, 113315326, 113320634, 113328381, 113333532, 113334861, 113335531, 113340968, 113346343, 113355794, 113356410, 113358122; aldehyde dehydrogenase family 7 member A1: 113328159, 113337233.
- O-Succinyl-L-homoserine <=> 2-Oxobutanoate. O-Succinyl-L-homoserine + H2O <=> 2-Oxobutanoate + Succinate + Ammonia (R00999, EC 2.5.1.48). Catalysed by cystathionine gamma-synthase: 113300382, 113318095.
- O-Succinyl-L-homoserine <=> L-Homocysteine. O-Succinyl-L-homoserine + Hydrogen sulfide <=> L-Homocysteine + Succinate (R01288, EC 2.5.1.48). Catalysed by cystathionine gamma-synthase: 113300382, 113318095.
- (GlcNAc)3 (LFuc)1 (Man)3 (Asn)1 <=> (GlcNAc)3 (LFuc)2 (Man)3. GDP-L-fucose + G10770 <=> GDP + G05477 (R11318, EC 2.4.1.214). Catalysed by glycoprotein 3-alpha-L-fucosyltransferase: 113289512, 113297777.
- (GlcNAc)4 (Man)3 (Asn)1 <=> (GlcNAc)4 (Man)3 (Xyl)1 (Asn)1. UDP-D-xylose + G00015 <=> UDP + G00179 (R06016, EC 2.4.2.38). Catalysed by glycoprotein 2-beta-D-xylosyltransferase: 113336852, 113348483.
- (GlcNAc)4 (Man)3 (Xyl)1 (Asn)1 <=> (GlcNAc)4 (LFuc)1 (Man)3 (Xyl)1 (Asn)1. GDP-L-fucose + G00179 <=> GDP + G13056 (R09318, EC 2.4.1.214). Catalysed by glycoprotein 3-alpha-L-fucosyltransferase: 113289512, 113297777.
